One subsystem of AGORA2 Escherichia coli DEC13C, a genome-scale metabolic model of Escherichia coli DEC13C, version 2.01: 35 reactions and 71 genes.

1. L-Citramalyl-CoA hydro-lyase
   (3S)-citramalyl-CoA(5-) <=> Water + itaconyl-CoA(5-)  (cytosol)
   Genes: BC76_RS03975

2. aldehyde dehydrogenase (aminoacetaldehyde, nad[c]), EC 1.2.1.3
   Aminoacetaldehyde + Water + Nicotinamide adenine dinucleotide <=> Glycine + 2 proton + Nicotinamide adenine dinucleotide - reduced  (cytosol)
   Genes: WP_000183978.1 or WP_000153502.1 or WP_000115930.1 or WP_001075690.1

3. (R)-Acetoin racemase
   (R)-Acetoin <=> (S)-Acetoin  (cytosol)
   Genes: BC76_RS05530 or WP_000816280.1

4. 2-Oxogluterate synthase, EC 1.2.4.2, 1.8.1.4, 2.3.1.61
   Carbon dioxide + Nicotinamide adenine dinucleotide - reduced + Succinyl-CoA => 2-Oxoglutarate + Coenzyme A + Nicotinamide adenine dinucleotide  (cytosol)
   Genes: BC76_RS20510 or BC76_RS20505

5. alcohol dehydrogenase (glycerol), EC 1.1.1.1
   D-Glyceraldehyde + proton + Nicotinamide adenine dinucleotide - reduced <=> Glycerol + Nicotinamide adenine dinucleotide  (cytosol)
   Genes: (BC76_RS03065 or BC76_RS04480 or BC76_RS00630 or WP_001345756.1 or BC76_RS22325 or BC76_RS17200 or WP_000737353.1 or BC76_RS15830) or WP_001058807.1

6. Alcohol Dehydrogenase (L-Lactaldehyde), EC 1.1.1.21, 1.1.1.6
   (S)-lactaldehyde + Nicotinamide adenine dinucleotide => proton + methylglyoxal + Nicotinamide adenine dinucleotide - reduced  (cytosol)
   Genes: WP_001058807.1

7. Lactoylglutathione Lyase, EC 4.4.1.5
   Reduced glutathione + methylglyoxal => (R)-S-lactoylglutathionate(1-)  (cytosol)
   Genes: WP_001237796.1 or BC76_RS15035

8. Hydroxyacylglutathione Hydrolase, EC 3.1.2.6
   Water + (R)-S-lactoylglutathionate(1-) => Reduced glutathione + proton + D-lactate  (cytosol)
   Genes: WP_001052751.1 or BC76_RS22805

9. D-Lactate dehydrogenase irreversible, EC 1.1.2.4, 1.1.2.5
   2 Ferricytochrome c + D-lactate => 2 Ferrocytochrome C + 2 proton + Pyruvate  (cytosol)
   Genes: WP_000097369.1 or BC76_RS12185 or BC76_RS16280

10. 2-aceto-2-hydroxybutanoate synthase, EC 2.2.1.6
   2-Oxobutanoate + proton + Pyruvate => (S)-2-Aceto-2-hydroxybutanoate + Carbon dioxide  (cytosol)
   Genes: WP_000168480.1

11. 4-hydroxy-2-oxohexanoate pyruvate-lyase (propanal-forming)
   Propanal + Pyruvate <=> 4-Hydroxy-2-oxohexanoate  (cytosol)
   Genes: BC76_RS22200 or WP_001013499.1

12. D-Lactate Dehydrogenase, EC 1.1.1.28
   D-lactate + Nicotinamide adenine dinucleotide <=> proton + Nicotinamide adenine dinucleotide - reduced + Pyruvate  (cytosol)
   Genes: (BC76_RS16280 or WP_000097369.1 or BC76_RS12185) or (BC76_RS12185 or WP_000097369.1 or BC76_RS16280)

13. pyruvate formate lyase, EC 2.3.1.54
   Coenzyme A + Pyruvate => Acetyl-CoA + Formate  (cytosol)
   Genes: (BC76_RS19730 or BC76_RS07015 or BC76_RS02475 or BC76_RS19005 or BC76_RS28320) or (BC76_RS02470 or BC76_RS19725 or BC76_RS19010)

14. acetaldehyde dehydrogenase (acetylating), EC 1.2.1.10
   Acetaldehyde + Coenzyme A + Nicotinamide adenine dinucleotide <=> Acetyl-CoA + proton + Nicotinamide adenine dinucleotide - reduced  (cytosol)
   Genes: BC76_RS17200 or BC76_RS10510 or WP_000044315.1

15. Acetyl-CoA:carbon-dioxide ligase (ADP-forming), EC 6.4.1.2
   Acetyl-CoA + Carboxybiotin-carboxyl-carrier protein => Holocarboxylase (biotin covalent bound to Lys residue of apoC) + Malonyl-CoA  (cytosol)
   Genes: BC76_RS11045 and BC76_RS22970

16. Pyruvate-flavodoxin oxidoreductase (EC 1.2.7.-), EC 1.2.7.1
   Acetyl-CoA + Carbon dioxide + Reduced ferredoxin <=> Coenzyme A + Oxidized ferredoxin + proton + Pyruvate  (cytosol)
   Genes: BC76_RS16295

17. pyruvate oxidase, EC 1.2.2.2
   Water + Pyruvate + Ubiquinone-8 => Acetate + Carbon dioxide + Ubiquinol-8  (cytosol)
   Genes: BC76_RS19490

18. acetate kinase, EC 2.7.2.1
   Acetate + ATP <=> Acetyl phosphate + ADP  (cytosol)
   Genes: (BC76_RS11145 or BC76_RS07010 or WP_000095707.1) or (BC76_RS07010 or WP_001297162.1)

19. acylphosphatase (2), EC 3.6.1.7
   Acetyl phosphate + Water => Acetate + proton + hydrogenphosphate  (cytosol)
   Genes: BC76_RS18680

20. Pyrophosphate:acetate phosphotransferase
   Acetate + Diphosphate => Acetyl phosphate + hydrogenphosphate  (cytosol)
   Genes: BC76_RS21385 or WP_000855355.1 or BC76_RS22360 or WP_000661649.1

21. phosphotransacetylase, EC 2.3.1.8
   Acetyl-CoA + hydrogenphosphate <=> Acetyl phosphate + Coenzyme A  (cytosol)
   Genes: BC76_RS11140 or WP_000086722.1

22. pyruvate oxidase, EC 1.2.3.3
   proton + O2 + hydrogenphosphate + Pyruvate => Acetyl phosphate + Carbon dioxide + Hydrogen peroxide  (cytosol)
   Genes: WP_000815362.1

23. Formate-hydrogen lyase, EC 1.2.1.2, 1.12.1.2
   Formate + proton => Carbon dioxide + Hydrogen  (cytosol)

24. D-lactate dehydrogenase, EC 1.1.2.4
   D-lactate + Ubiquinone-8 => Pyruvate + Ubiquinol-8  (cytosol)
   Genes: WP_000097369.1 or BC76_RS12185 or BC76_RS16280

25. Lactaldehyde Dehydrogenase, EC 1.2.1.22
   Water + (S)-lactaldehyde + Nicotinamide adenine dinucleotide => 2 proton + L-lactate + Nicotinamide adenine dinucleotide - reduced  (cytosol)
   Genes: BC76_RS04485 or BC76_RS16135

26. S lactate acetaldehyde lyase formate forming
   L-lactate => Acetaldehyde + Formate  (cytosol)
   Genes: BC76_RS00155

27. L-Lactate dehydrogenase, irreversible
   2 Ferricytochrome c + L-lactate => 2 Ferrocytochrome C + 2 proton + Pyruvate  (cytosol)
   Genes: BC76_RS04395

28. L-Lactate dehydrogenase (ubiquinone), EC 1.1.2.3
   L-lactate + Ubiquinone-8 => Pyruvate + Ubiquinol-8  (cytosol)
   Genes: BC76_RS04395

29. L-Lactate dehydrogenase (menaquinone), EC 1.1.2.3
   L-lactate + Menaquinone 8 => Menaquinol 8 + Pyruvate  (cytosol)
   Genes: BC76_RS04395

30. Lactaldehyde reductase (glycolaldehyde)
   glycolaldehyde + proton + Nicotinamide adenine dinucleotide - reduced <=> 1,2-Ethanediol + Nicotinamide adenine dinucleotide  (cytosol)
   Genes: WP_000013588.1 or BC76_RS08835

31. Malic Enzyme (NADP), EC 1.1.1.40
   L-malate + Nicotinamide adenine dinucleotide phosphate => Carbon dioxide + Nicotinamide adenine dinucleotide phosphate - reduced + Pyruvate  (cytosol)
   Genes: BC76_RS10470 or WP_000342642.1

32. Dihydroxyacetone phosphotransferase, EC 2.7.1.121
   glycerone + Phosphoenolpyruvate => Dihydroxyacetone phosphate + Pyruvate  (cytosol)
   Genes: BC76_RS17415 or BC76_RS17415 or BC76_RS17415 or BC76_RS17410 or BC76_RS17415 or BC76_RS17405

33. Methylglyoxal Synthase, EC 4.2.3.3
   Dihydroxyacetone phosphate => methylglyoxal + hydrogenphosphate  (cytosol)
   Genes: WP_000424181.1 or BC76_RS18705

34. phosphoenolpyruvate carboxylase, EC 4.1.1.31
   Carbon dioxide + Water + Phosphoenolpyruvate => proton + Oxaloacetate + hydrogenphosphate  (cytosol)
   Genes: WP_001005579.1 or BC76_RS02450

35. Pyrophosphate:oxaloacetate carboxy-lyase (transphosphorylating)
   Oxaloacetate + Diphosphate => Carbon dioxide + Phosphoenolpyruvate + hydrogenphosphate  (cytosol)
   Genes: WP_000122063.1 or BC76_RS08250

Genes: BC76_RS03975, WP_000183978.1, WP_000153502.1, WP_000115930.1, WP_001075690.1, BC76_RS17200, BC76_RS10510, WP_000044315.1, BC76_RS11045, BC76_RS22970, WP_000168480.1, BC76_RS11145, BC76_RS07010, WP_000095707.1, WP_001297162.1, BC76_RS05530, WP_000816280.1, BC76_RS18680, BC76_RS20510, BC76_RS20505, BC76_RS03065, BC76_RS04480, BC76_RS00630, WP_001345756.1, BC76_RS22325, WP_000737353.1, BC76_RS15830, WP_001058807.1, BC76_RS17415, BC76_RS17410, BC76_RS17405, WP_000097369.1, BC76_RS12185, BC76_RS16280, WP_001052751.1, BC76_RS22805, BC76_RS22200, WP_001013499.1, BC76_RS00155, BC76_RS04485, BC76_RS16135, WP_000013588.1, BC76_RS08835, WP_001237796.1, BC76_RS15035, BC76_RS04395, BC76_RS10470, WP_000342642.1, WP_000424181.1, BC76_RS18705, BC76_RS19730, BC76_RS07015, BC76_RS02475, BC76_RS19005, BC76_RS28320, BC76_RS02470, BC76_RS19725, BC76_RS19010, BC76_RS16295, BC76_RS19490, WP_001005579.1, BC76_RS02450, BC76_RS21385, WP_000855355.1, BC76_RS22360, WP_000661649.1, WP_000122063.1, BC76_RS08250, BC76_RS11140, WP_000086722.1, WP_000815362.1

Subsystem: Pyruvate metabolism